Pseudomonas_mandelii (AuReMe/HoloInteract): NADH repair (prokaryotes)
Organism: Pseudomonas mandelii
4 reactions and 1 gene.

1. RXN-12753
   NADH + H2O → (S)-NADHX  (cytosol)

2. bifunctional ADP-dependent NAD(P)H-hydrate dehydratase/NAD(P)H-hydrate epimerase
   (S)-NADHX + ADP → H+ + NADH + AMP + phosphate  (cytosol)
   Genes: K3369_RS03530

3. RXN-12754
   NADH + H2O → (R)-NADHX  (cytosol)

4. bifunctional ADP-dependent NAD(P)H-hydrate dehydratase/NAD(P)H-hydrate epimerase
   (R)-NADHX → (S)-NADHX  (cytosol)
   Genes: K3369_RS03530